# Metabolic pathways - Enterococcus durans (part 3 of 4)
KEGG pathway edu01100
Organism: Enterococcus durans (Prokaryotes > Bacteria > Bacilli > Enterococcus)
Derived from the reference map by orthology, which does not show that the pathway is active here.
Only part of this genome's gene assignments is listed here.

[Further reactions]
  L-Glutamate + L-Cysteine <=> gamma-L-Glutamyl-L-cysteine. ATP + L-Glutamate + L-Cysteine <=> ADP + Orthophosphate + gamma-L-Glutamyl-L-cysteine (R00894, EC 6.3.2.2). Catalysed by glutamate---cysteine ligase / glutathione synthase: LIU_00785.
  Decaprenol phosphate + UDP-N-acetyl-D-glucosamine <=> GlcNAc-pyrophosphoryldecaprenol. UDP-N-acetyl-D-glucosamine + Decaprenol phosphate <=> UMP + GlcNAc-pyrophosphoryldecaprenol (R12075, EC 2.7.8.35). Catalysed by UDP-GlcNAc:undecaprenyl-phosphate/decaprenyl-phosphate GlcNAc-1-phosphate transferase: LIU_05395.
  1D-myo-Inositol 3-phosphate <=> myo-Inositol. 1D-myo-Inositol 3-phosphate + H2O <=> myo-Inositol + Orthophosphate (R01187, EC 3.1.3.25). Catalysed by myo-inositol-1(or 4)-monophosphatase: LIU_07085.
  Dihydrolipoylprotein <=> Lipoylprotein. Dihydrolipoylprotein + NAD+ <=> Lipoylprotein + NADH + H+ (R03815, EC 1.8.1.4). Catalysed by dihydrolipoyl dehydrogenase: LIU_07070.
  1-Acyl-sn-glycerol 3-phosphate <=> Phosphatidate. Phosphatidate + CoA <=> 1-Acyl-sn-glycerol 3-phosphate + Acyl-CoA (R02241, EC 2.3.1.51). Catalysed by 1-acyl-sn-glycerol-3-phosphate acyltransferase: LIU_03710.
  (S)-1-Pyrroline-5-carboxylate <=> L-Proline. L-Proline + NAD+ <=> (S)-1-Pyrroline-5-carboxylate + NADH + H+ (R01248, EC 1.5.1.2). Catalysed by pyrroline-5-carboxylate reductase: LIU_02110.
  4-Amino-5-hydroxymethyl-2-methylpyrimidine <=> 4-Amino-2-methyl-5-(phosphooxymethyl)pyrimidine. ATP + 4-Amino-5-hydroxymethyl-2-methylpyrimidine <=> ADP + 4-Amino-2-methyl-5-(phosphooxymethyl)pyrimidine (R03471, EC 2.7.1.49). Catalysed by hydroxymethylpyrimidine/phosphomethylpyrimidine kinase: LIU_06145.
  Prephenate <=> Phenylpyruvate. Prephenate <=> Phenylpyruvate + H2O + CO2 (R01373, EC 4.2.1.51). Catalysed by prephenate dehydratase: LIU_12895.
  Prephenate <=> 3-(4-Hydroxyphenyl)pyruvate. Prephenate + NAD+ <=> 3-(4-Hydroxyphenyl)pyruvate + CO2 + NADH + H+ (R01728, EC 1.3.1.12). Catalysed by prephenate dehydrogenase: LIU_12910.
  Succinate semialdehyde <=> Succinate. Succinate semialdehyde + NAD+ + H2O <=> Succinate + NADH + H+ (R00713, EC 1.2.1.16). Catalysed by succinate-semialdehyde dehydrogenase / glutarate-semialdehyde dehydrogenase: gabD.
  Succinate semialdehyde <=> Succinate. Succinate semialdehyde + NADP+ + H2O <=> Succinate + NADPH + H+ (R00714, EC 1.2.1.16, 1.2.1.79). Catalysed by succinate-semialdehyde dehydrogenase / glutarate-semialdehyde dehydrogenase: gabD.
  Phosphatidate <=> CDP-diacylglycerol. CTP + Phosphatidate <=> Diphosphate + CDP-diacylglycerol (R01799, EC 2.7.7.41). Catalysed by phosphatidate cytidylyltransferase: LIU_09785.
  Dihydrolipoylprotein <=> Enzyme N6-(dihydrolipoyl)lysine. Dihydrolipoylprotein + Lipoyl-carrier protein E2 <=> Glycine cleavage system H + Enzyme N6-(dihydrolipoyl)lysine (R12432, EC 2.3.1.204). Catalysed by lipoyl-[GcvH]:protein N-lipoyltransferase: LIU_11235.
  L-Arogenate <=> L-Phenylalanine. L-Arogenate <=> L-Phenylalanine + H2O + CO2 (R00691, EC 4.2.1.51). Catalysed by prephenate dehydratase: LIU_12895.
  gamma-L-Glutamyl-L-cysteine <=> Glutathione. ATP + gamma-L-Glutamyl-L-cysteine + Glycine <=> ADP + Orthophosphate + Glutathione (R00497, EC 6.3.2.3). Catalysed by glutamate---cysteine ligase / glutathione synthase: LIU_00785.
  D-Glucose 1-phosphate <=> D-Glucose 6-phosphate (R08639, EC 5.4.2.2). Catalysed by phosphoglucomutase: LIU_10730.
  UDP-N-acetyl-alpha-D-glucosamine <=> UDP-N-acetyl-D-mannosamine (R00420, EC 5.1.3.14). Catalysed by UDP-N-acetylglucosamine 2-epimerase (non-hydrolysing): LIU_02695.
  D-Ribose 5-phosphate <=> 5-Phospho-alpha-D-ribose 1-diphosphate. ATP + D-Ribose 5-phosphate <=> AMP + 5-Phospho-alpha-D-ribose 1-diphosphate (R01049, EC 2.7.6.1). Catalysed by ribose-phosphate pyrophosphokinase: LIU_02155, LIU_03975.
  2-Oxoadipate <=> Glutaryl-CoA. 2-Oxoadipate + CoA + NAD+ <=> Glutaryl-CoA + CO2 + NADH + H+ (R01933, EC 1.2.1.-). Catalysed by dihydrolipoyl dehydrogenase: LIU_07070.
  Presqualene diphosphate <=> 4,4'-Diapophytoene. Presqualene diphosphate <=> 4,4'-Diapophytoene + Diphosphate (R09793, EC 2.5.1.96). Catalysed by 4,4'-diapophytoene synthase: LIU_01925.
  Malonyl-[acyl-carrier protein] + Hexadecanoyl-[acp] <=> 3-Oxostearoyl-[acp]. Hexadecanoyl-[acp] + Malonyl-[acyl-carrier protein] <=> 3-Oxostearoyl-[acp] + Acyl-carrier protein + CO2 (R07762, EC 2.3.1.179). Catalysed by 3-oxoacyl-[acyl-carrier-protein] synthase II: LIU_05765.
  3-Oxostearoyl-[acp] <=> (3R)-3-Hydroxyoctadecanoyl-[acyl-carrier protein]. 3-Oxostearoyl-[acp] + NADPH + H+ <=> (3R)-3-Hydroxyoctadecanoyl-[acyl-carrier protein] + NADP+ (R07763, EC 1.1.1.100). Catalysed by 3-oxoacyl-[acyl-carrier protein] reductase: LIU_00700.
  (3R)-3-Hydroxyoctadecanoyl-[acyl-carrier protein] <=> (2E)-Octadecenoyl-[acp]. (3R)-3-Hydroxyoctadecanoyl-[acyl-carrier protein] <=> (2E)-Octadecenoyl-[acp] + H2O (R07764, EC 2.3.1.-, 4.2.1.-). Catalysed by 3-hydroxyacyl-[acyl-carrier-protein] dehydratase: LIU_05775, LIU_07470.
  (2E)-Octadecenoyl-[acp] <=> Octadecanoyl-[acyl-carrier protein]. (2E)-Octadecenoyl-[acp] + NADH + H+ <=> Octadecanoyl-[acyl-carrier protein] + NAD+ (R07765, EC 1.3.1.9). Catalysed by enoyl-[acyl-carrier protein] reductase I: LIU_07465.
  Octanoic acid <=> [Lipoyl-carrier protein E2]-N6-octanoyl-L-lysine. ATP + Octanoic acid + Lipoyl-carrier protein E2 <=> [Lipoyl-carrier protein E2]-N6-octanoyl-L-lysine + AMP + Diphosphate (R12429, EC 6.3.1.20). Catalysed by lipoate---protein ligase: LIU_06540.
  CoA <=> Acyl-carrier protein. CoA + Apo-[acyl-carrier protein] <=> Adenosine 3',5'-bisphosphate + Acyl-carrier protein (R01625, EC 2.7.8.7). Catalysed by holo-[acyl-carrier protein] synthase: LIU_00340.
  L-Glutamate <=> L-Glutamine. L-Glutamine + H2O <=> L-Glutamate + Ammonia (R00256, EC 3.5.1.2, 6.3.5.5). Catalysed by carbamoyl-phosphate synthase large subunit: LIU_07810; carbamoyl-phosphate synthase small subunit: LIU_07805; phosphoribosylformylglycinamidine synthase subunit PurQ / glutaminase: LIU_07000.
  L-Glutamate <=> D-Glutamate (R00260, EC 5.1.1.3). Catalysed by glutamate racemase: LIU_07435.
  (4R)-4-Hydroxy-2-oxoglutarate <=> L-erythro-4-Hydroxyglutamate. D-Aspartate + (4R)-4-Hydroxy-2-oxoglutarate <=> Oxaloacetate + L-erythro-4-Hydroxyglutamate (R05053, EC 2.6.1.21). Catalysed by D-alanine transaminase: LIU_07270.
  Pyridoxine <=> Pyridoxine phosphate. ATP + Pyridoxine <=> ADP + Pyridoxine phosphate (R01909, EC 2.7.1.35). Catalysed by pyridoxine kinase: LIU_08205.
  Glycine <=> L-2-Amino-3-oxobutanoic acid. Acetyl-CoA + Glycine <=> CoA + L-2-Amino-3-oxobutanoic acid (R00371, EC 2.3.1.29). Catalysed by glycine C-acetyltransferase: LIU_07680.
  Ammonia <=> Carbamoyl phosphate. ATP + Ammonia + HCO3- <=> ADP + Carbamoyl phosphate + H2O (R00150, EC 2.7.2.2). Catalysed by carbamate kinase: LIU_09825.
  L-Aspartate <=> D-Aspartate (R00491, EC 5.1.1.13). Catalysed by aspartate racemase: LIU_09535.
  Pyruvate <=> Acetyl phosphate. Pyruvate + Orthophosphate + Oxygen <=> Acetyl phosphate + Hydrogen peroxide + CO2 (R00207, EC 1.2.3.3). Catalysed by pyruvate oxidase: LIU_01215.
  Acetyl phosphate <=> Acetate. Acetyl phosphate + H2O <=> Acetate + Orthophosphate (R00317, EC 3.6.1.7). Catalysed by acylphosphatase: LIU_10505.
  Pyruvate <=> Acetyl-CoA. Acetyl-CoA + Formate <=> CoA + Pyruvate (R00212, EC 2.3.1.54). Catalysed by formate C-acetyltransferase: LIU_06625.
  Pyruvate <=> (S)-Lactate. (S)-Lactate + NAD+ <=> Pyruvate + NADH + H+ (R00703, EC 1.1.1.27). Catalysed by L-lactate dehydrogenase: LIU_02295, ldh (LIU_08070).
  Pyruvate <=> L-Cysteine. L-Cysteine + H2O <=> Hydrogen sulfide + Pyruvate + Ammonia (R00782, EC 4.4.1.13). Catalysed by cysteine-S-conjugate beta-lyase: LIU_13055; cysteine-S-conjugate beta-lyase: LIU_04205, LIU_12020.
  L-Cystine <=> Thiocysteine. L-Cystine + H2O <=> Pyruvate + Ammonia + Thiocysteine (R02408, EC 4.4.1.13). Catalysed by cysteine-S-conjugate beta-lyase: LIU_13055; cysteine-S-conjugate beta-lyase: LIU_04205, LIU_12020.
  Pyruvate <=> D-Alanine. D-Alanine + 2-Oxoglutarate <=> Pyruvate + D-Glutamate (R01148, EC 2.6.1.21). Catalysed by D-alanine transaminase: LIU_07270.
  D-Alanine <=> D-Alanyl-D-alanine. ATP + 2 D-Alanine <=> ADP + Orthophosphate + D-Alanyl-D-alanine (R01150, EC 6.3.2.4). Catalysed by D-alanine-D-alanine ligase: LIU_00355.
  D-Alanine <=> O-D-Alanyl-poly(ribitol phosphate). ATP + D-Alanine + Poly(ribitol phosphate) <=> AMP + Diphosphate + O-D-Alanyl-poly(ribitol phosphate) (R02718, EC 6.1.1.13). Catalysed by D-alanine--poly(phosphoribitol) ligase subunit 1: LIU_05000; D-alanine--poly(phosphoribitol) ligase subunit 2: LIU_05010.
  Pyruvate <=> D-Alanine. D-Amino acid + Pyruvate <=> 2-Oxo acid + D-Alanine (R01344, EC 2.6.1.21). Catalysed by D-alanine transaminase: LIU_07270.
  Phosphoenolpyruvate <=> Pyruvate. Nucleoside triphosphate + Pyruvate <=> NDP + Phosphoenolpyruvate (R02320, EC 2.7.1.40). Catalysed by pyruvate kinase: LIU_05950.
  2-Oxoglutarate <=> Succinyl-CoA. 2-Oxoglutarate + CoA + NAD+ <=> Succinyl-CoA + CO2 + NADH + H+ (R08549, EC 1.2.1.105). Catalysed by dihydrolipoyl dehydrogenase: LIU_07070.
  D-Glutamate <=> D-Glutamine. D-Glutamine + H2O <=> D-Glutamate + Ammonia (R01579, EC 3.5.1.2). Catalysed by phosphoribosylformylglycinamidine synthase subunit PurQ / glutaminase: LIU_07000.
  (S)-Malate <=> (S)-Lactate. (S)-Malate <=> (S)-Lactate + CO2 (R11074, EC 4.1.1.101). Catalysed by malolactic enzyme: LIU_11430.
  2-Hydroxy-6-oxoocta-2,4,7-trienoate <=> 3-Vinylcatechol. 3-Vinylcatechol + Oxygen <=> 2-Hydroxy-6-oxoocta-2,4,7-trienoate (R05404, EC 1.13.11.2). Catalysed by catechol 2,3-dioxygenase: LIU_04025.
  D-Phenylalanine <=> Phenylpyruvate. D-Phenylalanine + 2-Oxoglutarate <=> Phenylpyruvate + D-Glutamate (R01582, EC 2.6.1.21). Catalysed by D-alanine transaminase: LIU_07270.
  2-Phenylacetamide <=> Phenylacetic acid. 2-Phenylacetamide + H2O <=> Phenylacetic acid + Ammonia (R02540, EC 3.5.1.4). Catalysed by amidase: LIU_08355.
  Mandelonitrile <=> Prunasin. Prunasin + H2O <=> Mandelonitrile + D-Glucose (R02558, EC 3.2.1.21). Catalysed by beta-glucosidase: LIU_08025.
  Prunasin <=> Amygdalin. Prunasin + D-Glucose <=> Amygdalin + H2O (R02985, EC 3.2.1.21). Catalysed by beta-glucosidase: LIU_08025.
  Quercetin <=> Isoquercitrin. Isoquercitrin + H2O <=> Quercetin + beta-D-Glucose (R13065, EC 3.2.1.21). Catalysed by beta-glucosidase: LIU_08025.
  Glycerone phosphate <=> Methylglyoxal. Glycerone phosphate <=> Methylglyoxal + Orthophosphate (R01016, EC 4.2.3.3). Catalysed by methylglyoxal synthase: LIU_12270.
  GTP <=> Guanosine 3'-diphosphate 5'-triphosphate. ATP + GTP <=> AMP + Guanosine 3'-diphosphate 5'-triphosphate (R00429, EC 2.7.6.5). Catalysed by GTP diphosphokinase / guanosine-3',5'-bis(diphosphate) 3'-diphosphatase: LIU_03665; GTP pyrophosphokinase: LIU_12875.
  Guanosine 3',5'-bis(diphosphate) <=> GDP. Guanosine 3',5'-bis(diphosphate) + H2O <=> GDP + Diphosphate (R00336, EC 3.1.7.2). Catalysed by GTP diphosphokinase / guanosine-3',5'-bis(diphosphate) 3'-diphosphatase: LIU_03665.
  GDP <=> GTP. GTP + Pyruvate <=> GDP + Phosphoenolpyruvate (R00430, EC 2.7.1.40). Catalysed by pyruvate kinase: LIU_05950.
  Guanine <=> GMP. GMP + Diphosphate <=> Guanine + 5-Phospho-alpha-D-ribose 1-diphosphate (R01229, EC 2.4.2.22, 2.4.2.8). Catalysed by hypoxanthine phosphoribosyltransferase: LIU_02335; xanthine phosphoribosyltransferase: LIU_06960.
  Xanthine <=> Xanthosine 5'-phosphate. Xanthosine 5'-phosphate + Diphosphate <=> Xanthine + 5-Phospho-alpha-D-ribose 1-diphosphate (R02142, EC 2.4.2.22, 2.4.2.8). Catalysed by hypoxanthine phosphoribosyltransferase: LIU_02335; xanthine phosphoribosyltransferase: LIU_06960.
  Xanthosine <=> Xanthine. Xanthosine + Orthophosphate <=> Xanthine + alpha-D-Ribose 1-phosphate (R02297, EC 2.4.2.1). Catalysed by purine-nucleoside phosphorylase: LIU_01105; purine-nucleoside phosphorylase: LIU_01100.
  Deoxyguanosine <=> Guanine. Deoxyguanosine + Orthophosphate <=> Guanine + 2-Deoxy-D-ribose 1-phosphate (R01969, EC 2.4.2.1). Catalysed by purine-nucleoside phosphorylase: LIU_01105; purine-nucleoside phosphorylase: LIU_01100.
  GTP <=> dGTP. GTP + Formate <=> dGTP + CO2 + H2O (R11633, EC 1.1.98.6). Catalysed by ribonucleoside-triphosphate reductase (formate): LIU_04975.
  Folinic acid <=> 5,10-Methenyltetrahydrofolate. ATP + Folinic acid + H+ <=> ADP + Orthophosphate + 5,10-Methenyltetrahydrofolate (R02301, EC 6.3.3.2). Catalysed by 5-formyltetrahydrofolate cyclo-ligase: LIU_09945.
  Tetrahydrofolate <=> 10-Formyltetrahydrofolate. L-Methionyl-tRNA + 10-Formyltetrahydrofolate <=> Tetrahydrofolate + N-Formylmethionyl-tRNA (R03940, EC 2.1.2.9). Catalysed by methionyl-tRNA formyltransferase: LIU_02210.
  Tetrahydrofolate <=> 5,10-Methenyltetrahydrofolate. 5'-Phosphoribosylglycinamide + 5,10-Methenyltetrahydrofolate + H2O <=> 5'-Phosphoribosyl-N-formylglycinamide + Tetrahydrofolate (R04326, EC 2.1.2.2). Catalysed by phosphoribosylglycinamide formyltransferase 1: LIU_07020.
  Adenosine <=> Adenine. Adenosine + Orthophosphate <=> Adenine + alpha-D-Ribose 1-phosphate (R01561, EC 2.4.2.1). Catalysed by purine-nucleoside phosphorylase: LIU_01105; purine-nucleoside phosphorylase: LIU_01100.
  AMP <=> Adenine. AMP + Diphosphate <=> Adenine + 5-Phospho-alpha-D-ribose 1-diphosphate (R00190, EC 2.4.2.7). Catalysed by adenine phosphoribosyltransferase: LIU_07545.
  3',5'-Cyclic AMP <=> AMP. 3',5'-Cyclic AMP + H2O <=> AMP (R00191, EC 3.1.4.53). Catalysed by 3',5'-cyclic-AMP phosphodiesterase: LIU_04325.
  dATP <=> dADP. dATP + Pyruvate <=> dADP + Phosphoenolpyruvate (R01138, EC 2.7.1.40). Catalysed by pyruvate kinase: LIU_05950.
  dADP <=> dAMP. ATP + dAMP <=> ADP + dADP (R01547, EC 2.7.4.3). Catalysed by adenylate kinase: LIU_00920.
  Deoxyadenosine <=> Adenine. Deoxyadenosine + Orthophosphate <=> Adenine + 2-Deoxy-D-ribose 1-phosphate (R02557, EC 2.4.2.1). Catalysed by purine-nucleoside phosphorylase: LIU_01105; purine-nucleoside phosphorylase: LIU_01100.
  ATP <=> dATP. ATP + Formate <=> dATP + CO2 + H2O (R11634, EC 1.1.98.6). Catalysed by ribonucleoside-triphosphate reductase (formate): LIU_04975.
  L-Methionine <=> L-Methionine S-oxide. L-Methionine + Thioredoxin disulfide + H2O <=> L-Methionine S-oxide + Thioredoxin (R02025, EC 1.8.4.14). Catalysed by L-methionine (R)-S-oxide reductase: LIU_10190.
  Cob(I)yrinate a,c diamide <=> Adenosyl cobyrinate a,c diamide. Cob(I)yrinate a,c diamide + ATP <=> Adenosyl cobyrinate a,c diamide + Triphosphate (R05220, EC 2.5.1.17). Catalysed by cob(I)alamin adenosyltransferase: LIU_14065.
  1-(5'-Phosphoribosyl)-5-amino-4-imidazolecarboxamide <=> 5-Amino-4-imidazolecarboxyamide. 1-(5'-Phosphoribosyl)-5-amino-4-imidazolecarboxamide + Diphosphate <=> 5-Amino-4-imidazolecarboxyamide + 5-Phospho-alpha-D-ribose 1-diphosphate (R04378, EC 2.4.2.7). Catalysed by adenine phosphoribosyltransferase: LIU_07545.
  Hypoxanthine <=> Deoxyinosine. Deoxyinosine + Orthophosphate <=> Hypoxanthine + 2-Deoxy-D-ribose 1-phosphate (R02748, EC 2.4.2.1). Catalysed by purine-nucleoside phosphorylase: LIU_01105; purine-nucleoside phosphorylase: LIU_01100.
  IMP <=> Hypoxanthine. IMP + Diphosphate <=> Hypoxanthine + 5-Phospho-alpha-D-ribose 1-diphosphate (R01132, EC 2.4.2.8). Catalysed by hypoxanthine phosphoribosyltransferase: LIU_02335.
  IMP <=> GMP. IMP + Ammonia + NADP+ <=> GMP + NADPH + H+ (R01134, EC 1.7.1.7). Catalysed by GMP reductase: LIU_07045.
  Dimethylallyl diphosphate <=> tRNA containing 6-isopentenyladenosine. Dimethylallyl diphosphate + tRNA adenine <=> Diphosphate + tRNA containing 6-isopentenyladenosine (R01122, EC 2.5.1.75). Catalysed by tRNA dimethylallyltransferase: LIU_11810.
  3-Methyl-2-oxobutanoic acid <=> L-Valine. L-Valine + Pyruvate <=> 3-Methyl-2-oxobutanoic acid + L-Alanine (R01215, EC 2.6.1.66). Catalysed by alanine-synthesizing transaminase: LIU_06830.
  2-Oxobutanoate <=> Propanoyl-CoA. 2-Oxobutanoate + CoA <=> Propanoyl-CoA + Formate (R06987, EC 2.3.1.54). Catalysed by formate C-acetyltransferase: LIU_06625.
  D-Fructose 1-phosphate <=> Glycerone phosphate. D-Fructose 1-phosphate <=> Glycerone phosphate + D-Glyceraldehyde (R02568, EC 4.1.2.13). Catalysed by fructose-bisphosphate aldolase, class II: LIU_01035, LIU_01040, LIU_11685, LIU_11785.
  D-Fructose 1-phosphate <=> D-Fructose 1,6-bisphosphate. ATP + D-Fructose 1-phosphate <=> ADP + D-Fructose 1,6-bisphosphate (R13203, EC 2.7.1.56). Catalysed by 1-phosphofructokinase: LIU_09420.
  D-Mannose <=> D-Mannose 6-phosphate. Protein N(pi)-phospho-L-histidine + D-Mannose <=> Protein histidine + D-Mannose 6-phosphate (R02630, EC 2.7.1.191). Catalysed by mannose PTS system EIIA component: LIU_10535; mannose PTS system EIIAB component: LIU_05105, LIU_05110; mannose PTS system EIIC component: LIU_05115, LIU_10545; mannose PTS system EIID component: LIU_05120, LIU_10540.
  D-Fructose <=> D-Fructose 1-phosphate. Protein N(pi)-phospho-L-histidine + D-Fructose <=> Protein histidine + D-Fructose 1-phosphate (R03232, EC 2.7.1.202). Catalysed by fructose PTS system EIIA component: LIU_11695; fructose PTS system EIIB component: LIU_01050; fructose PTS system EIIBC or EIIC component: LIU_01045, LIU_11690.
  alpha-D-Glucose <=> beta-D-Glucose (R01602, EC 5.1.3.3). Catalysed by aldose 1-epimerase: LIU_00025.
  beta-D-Glucose <=> beta-D-Glucose 6-phosphate. ATP + beta-D-Glucose <=> ADP + beta-D-Glucose 6-phosphate (R01600, EC 2.7.1.2). Catalysed by glucokinase: LIU_09930.
  alpha-D-Glucose 6-phosphate <=> alpha-D-Glucose. Protein N(pi)-phospho-L-histidine + D-Glucose <=> Protein histidine + alpha-D-Glucose 6-phosphate (R02738, EC 2.7.1.199). Catalysed by sugar PTS system EIIA component: LIU_04435; glucose PTS system EIICB or EIICBA component: LIU_04440; maltose/glucose PTS system EIICB component: LIU_04200.
  CTP <=> CMP. CTP + H2O <=> CMP + Diphosphate (R00515, EC 3.6.1.-). Catalysed by nucleoside triphosphate pyrophosphatase: LIU_00625.
  Cytidine <=> Uridine. Cytidine + H2O <=> Uridine + Ammonia (R01878, EC 3.5.4.5). Catalysed by cytidine deaminase: LIU_01135.
  CMP <=> Cytidine. ATP + Cytidine <=> ADP + CMP (R00513, EC 2.7.1.48). Catalysed by uridine kinase: LIU_00400.
  CMP <=> Cytidine. UTP + Cytidine <=> UDP + CMP (R00516). Catalysed by uridine kinase: LIU_00400.
  CMP <=> Cytidine. GTP + Cytidine <=> GDP + CMP (R00517, EC 2.7.1.48). Catalysed by uridine kinase: LIU_00400.
  CMP <=> Cytidine. dATP + Cytidine <=> dADP + CMP (R01548). Catalysed by uridine kinase: LIU_00400.
  CMP <=> Cytidine. dGTP + Cytidine <=> dGDP + CMP (R02091). Catalysed by uridine kinase: LIU_00400.
  CMP <=> Cytidine. dCTP + Cytidine <=> dCDP + CMP (R02371). Catalysed by uridine kinase: LIU_00400.
  CMP <=> Cytidine. dUTP + Cytidine <=> dUDP + CMP (R02372). Catalysed by uridine kinase: LIU_00400.
  CDP <=> CMP. ATP + CMP <=> ADP + CDP (R00512, EC 2.7.4.25). Catalysed by CMP/dCMP kinase: LIU_06425.
  dUDP <=> dUMP. ATP + dUMP <=> ADP + dUDP (R02098, EC 2.7.4.9). Catalysed by dTMP kinase: LIU_11580.
  dUMP <=> dCMP. dCMP + H2O <=> dUMP + Ammonia (R01663, EC 3.5.4.12). Catalysed by dCMP deaminase: LIU_07175.
  dUTP <=> UTP. UTP + Formate <=> dUTP + CO2 + H2O (R11635, EC 1.1.98.6). Catalysed by ribonucleoside-triphosphate reductase (formate): LIU_04975.
  CTP <=> dCTP. CTP + Formate <=> dCTP + CO2 + H2O (R11636, EC 1.1.98.6). Catalysed by ribonucleoside-triphosphate reductase (formate): LIU_04975.
  D-Lysine <=> 6-Amino-2-oxohexanoate. D-Lysine + 2-Oxo acid <=> 6-Amino-2-oxohexanoate + D-Amino acid (R02851, EC 2.6.1.21). Catalysed by D-alanine transaminase: LIU_07270.
  L-Serine <=> Dehydroalanine. L-Serine <=> Dehydroalanine + H2O (R00590, EC 4.3.1.17). Catalysed by L-serine dehydratase: LIU_12775.
  L-Serine <=> 5,10-Methylenetetrahydromethanopterin. L-Serine + 5,6,7,8-Tetrahydromethanopterin <=> 5,10-Methylenetetrahydromethanopterin + Glycine + H2O (R09099, EC 2.1.2.1). Catalysed by glycine hydroxymethyltransferase: glyA.
  Chitin <=> N-Acetyl-D-glucosamine. Chitin + H2O <=> N-Acetyl-D-glucosamine + Chitin (R01206, EC 3.2.1.14). Catalysed by chitinase: LIU_11700, LIU_12205.
  Chitin <=> Chitobiose. Chitin + H2O <=> Chitobiose + Chitin (R02334, EC 3.2.1.14). Catalysed by chitinase: LIU_11700, LIU_12205.
  Hydroxyproline <=> L-1-Pyrroline-3-hydroxy-5-carboxylate. Hydroxyproline + NAD+ <=> L-1-Pyrroline-3-hydroxy-5-carboxylate + NADH + H+ (R03291, EC 1.5.1.2). Catalysed by pyrroline-5-carboxylate reductase: LIU_02110.
  Hydroxyproline <=> L-1-Pyrroline-3-hydroxy-5-carboxylate. Hydroxyproline + NADP+ <=> L-1-Pyrroline-3-hydroxy-5-carboxylate + NADPH + H+ (R03293, EC 1.5.1.2). Catalysed by pyrroline-5-carboxylate reductase: LIU_02110.
  alpha-D-Ribose 1-phosphate <=> D-Ribose 5-phosphate (R01057, EC 5.4.2.2, 5.4.2.7). Catalysed by phosphoglucomutase: LIU_10730; phosphopentomutase: LIU_01110.
  UMP <=> UTP. UTP + H2O <=> UMP + Diphosphate (R00662, EC 3.6.1.-). Catalysed by nucleoside triphosphate pyrophosphatase: LIU_00625.
  UMP <=> Uracil. UMP + Diphosphate <=> Uracil + 5-Phospho-alpha-D-ribose 1-diphosphate (R00966, EC 2.4.2.9). Catalysed by uracil phosphoribosyltransferase: LIU_04180; pyrimidine operon attenuation protein / uracil phosphoribosyltransferase: LIU_07785.
  UMP <=> Uridine. UTP + Uridine <=> UDP + UMP (R00967). Catalysed by uridine kinase: LIU_00400.
  UMP <=> Uridine. GTP + Uridine <=> GDP + UMP (R00968, EC 2.7.1.48). Catalysed by uridine kinase: LIU_00400.
  UMP <=> Uridine. ITP + Uridine <=> IDP + UMP (R00970). Catalysed by uridine kinase: LIU_00400.
  UMP <=> Uridine. dGTP + Uridine <=> dGDP + UMP (R01880). Catalysed by uridine kinase: LIU_00400.
  UMP <=> Uridine. dTTP + Uridine <=> dTDP + UMP (R02097). Catalysed by uridine kinase: LIU_00400.
  UMP <=> Uridine. dCTP + Uridine <=> dCDP + UMP (R02327). Catalysed by uridine kinase: LIU_00400.
  UMP <=> Uridine. dUTP + Uridine <=> dUDP + UMP (R02332). Catalysed by uridine kinase: LIU_00400.
  Thiamin diphosphate <=> Thiamin monophosphate. Thiamin diphosphate + H2O <=> Thiamin monophosphate + Orthophosphate (R00615, EC 3.6.1.-). Catalysed by ribosome biogenesis GTPase / thiamine phosphate phosphatase: LIU_02230.
  Thiamin diphosphate <=> Thiamin triphosphate. Thiamin diphosphate + ADP <=> Thiamin triphosphate + AMP (R11319, EC 2.7.4.3). Catalysed by adenylate kinase: LIU_00920.
  Inositol 1-phosphate <=> myo-Inositol. Inositol 1-phosphate + H2O <=> myo-Inositol + Orthophosphate (R01185, EC 3.1.3.25). Catalysed by myo-inositol-1(or 4)-monophosphatase: LIU_07085.
  meso-2,6-Diaminoheptanedioate <=> UDP-N-acetylmuramoyl-L-alanyl-gamma-D-glutamyl-meso-2,6-diaminopimelate. ATP + UDP-N-acetylmuramoyl-L-alanyl-D-glutamate + meso-2,6-Diaminoheptanedioate <=> ADP + Orthophosphate + UDP-N-acetylmuramoyl-L-alanyl-gamma-D-glutamyl-meso-2,6-diaminopimelate (R02788, EC 6.3.2.13). Catalysed by UDP-N-acetylmuramoyl-L-alanyl-D-glutamate--2,6-diaminopimelate ligase: LIU_02615.
  UDP-N-acetylmuramoyl-L-alanyl-gamma-D-glutamyl-meso-2,6-diaminopimelate <=> UDP-N-acetylmuramoyl-L-alanyl-D-glutamyl-6-carboxy-L-lysyl-D-alanyl-D-alanine. ATP + UDP-N-acetylmuramoyl-L-alanyl-gamma-D-glutamyl-meso-2,6-diaminopimelate + D-Alanyl-D-alanine <=> ADP + Orthophosphate + UDP-N-acetylmuramoyl-L-alanyl-D-glutamyl-6-carboxy-L-lysyl-D-alanyl-D-alanine (R04617, EC 6.3.2.10). Catalysed by UDP-N-acetylmuramoyl-tripeptide--D-alanyl-D-alanine ligase: LIU_00350.
  UDP-N-acetylmuramoyl-L-alanyl-D-glutamyl-6-carboxy-L-lysyl-D-alanyl-D-alanine <=> Undecaprenyl-diphospho-N-acetylmuramoyl-L-alanyl-D-glutamyl-meso-2,6-diaminopimeloyl-D-alanyl-D-alanine. UDP-N-acetylmuramoyl-L-alanyl-D-glutamyl-6-carboxy-L-lysyl-D-alanyl-D-alanine + di-trans,poly-cis-Undecaprenyl phosphate <=> UMP + Undecaprenyl-diphospho-N-acetylmuramoyl-L-alanyl-D-glutamyl-meso-2,6-diaminopimeloyl-D-alanyl-D-alanine (R05630, EC 2.7.8.13). Catalysed by phospho-N-acetylmuramoyl-pentapeptide-transferase: LIU_05220.
  Undecaprenyl-diphospho-N-acetylmuramoyl-L-alanyl-D-glutamyl-meso-2,6-diaminopimeloyl-D-alanyl-D-alanine <=> Undecaprenyl-diphospho-N-acetylmuramoyl-(N-acetylglucosamine)-L-alanyl-D-glutamyl-meso-2,6-diaminopimeloyl-D-alanyl-D-alanine. Undecaprenyl-diphospho-N-acetylmuramoyl-L-alanyl-D-glutamyl-meso-2,6-diaminopimeloyl-D-alanyl-D-alanine + UDP-N-acetyl-alpha-D-glucosamine <=> Undecaprenyl-diphospho-N-acetylmuramoyl-(N-acetylglucosamine)-L-alanyl-D-glutamyl-meso-2,6-diaminopimeloyl-D-alanyl-D-alanine + UDP (R05032, EC 2.4.1.227). Catalysed by UDP-N-acetylglucosamine--N-acetylmuramyl-(pentapeptide) pyrophosphoryl-undecaprenol N-acetylglucosamine transferase: LIU_05230.
  Sucrose <=> D-Glucose + D-Fructose. Sucrose + H2O <=> D-Fructose + D-Glucose (R00801, EC 3.2.1.20). Catalysed by alpha-glucosidase: LIU_08240.
  alpha,alpha'-Trehalose 6-phosphate <=> D-Glucose. H2O + alpha,alpha'-Trehalose 6-phosphate <=> D-Glucose + D-Glucose 6-phosphate (R00837, EC 3.2.1.93). Catalysed by trehalose-6-phosphate hydrolase: LIU_13175.
  Cellobiose <=> D-Glucose. Cellobiose + H2O <=> 2 D-Glucose (R00306, EC 3.2.1.21). Catalysed by beta-glucosidase: LIU_08025.
  Cellodextrin <=> Cellobiose. Cellodextrin + (n-2) H2O <=> (n-2) D-Glucose + Cellobiose (R02887, EC 3.2.1.21). Catalysed by beta-glucosidase: LIU_08025.
  beta-D-Glucoside <=> D-Glucose. beta-D-Glucoside + H2O <=> D-Glucose + ROH (R03527, EC 3.2.1.21). Catalysed by beta-glucosidase: LIU_08025.
  (Indol-3-yl)acetamide <=> Indole-3-acetate. (Indol-3-yl)acetamide + H2O <=> Indole-3-acetate + Ammonia (R03096, EC 3.5.1.4). Catalysed by amidase: LIU_08355.
  Nicotinate D-ribonucleotide <=> Nicotinate. Nicotinate D-ribonucleotide + Diphosphate + ADP + Orthophosphate <=> Nicotinate + 5-Phospho-alpha-D-ribose 1-diphosphate + ATP + H2O + H+ (R01724, EC 6.3.4.21). Catalysed by nicotinate phosphoribosyltransferase: LIU_12555.
  Nicotinate D-ribonucleoside <=> Nicotinate. Nicotinate D-ribonucleoside + Orthophosphate <=> Nicotinate + alpha-D-Ribose 1-phosphate + H+ (R02295, EC 2.4.2.1). Catalysed by purine-nucleoside phosphorylase: LIU_01105; purine-nucleoside phosphorylase: LIU_01100.
  NAD+ <=> NADP+. ATP + NAD+ <=> ADP + NADP+ (R00104, EC 2.7.1.23). Catalysed by NAD+ kinase: LIU_12870.
  NAD+ <=> Nicotinamide. NAD+ + Histone N6-acetyl-L-lysine + H2O <=> Nicotinamide + Histone-L-lysine + O-Acetyl-ADP-ribose + H+ (R10633, EC 2.3.1.286). Catalysed by NAD-dependent protein deacetylase/lipoamidase: LIU_00500.
  NAD+ <=> Nicotinamide. NAD+ + Protein N6-acetyl-L-lysine + H2O <=> Nicotinamide + Protein lysine + O-Acetyl-ADP-ribose + H+ (R10634, EC 2.3.1.286). Catalysed by NAD-dependent protein deacetylase/lipoamidase: LIU_00500.
  dGDP <=> dGTP. dGTP + Pyruvate <=> dGDP + Phosphoenolpyruvate (R01858, EC 2.7.1.40). Catalysed by pyruvate kinase: LIU_05950.
  dCDP <=> dCMP. ATP + dCMP <=> ADP + dCDP (R01665, EC 2.7.4.25). Catalysed by CMP/dCMP kinase: LIU_06425.
  L-Alanine <=> D-Alanine (R00401, EC 5.1.1.1). Catalysed by alanine racemase: LIU_00335.
  2,3-Dihydroxytoluene <=> 2-Hydroxy-6-keto-2,4-heptadienoate. 2,3-Dihydroxytoluene + Oxygen <=> 2-Hydroxy-6-keto-2,4-heptadienoate (R04089, EC 1.13.11.2). Catalysed by catechol 2,3-dioxygenase: LIU_04025.
  L-Citrulline <=> L-Arginine. L-Arginine + H2O <=> L-Citrulline + Ammonia (R00552, EC 3.5.3.6). Catalysed by arginine deiminase: LIU_09835.
  4-Guanidinobutanamide <=> 4-Guanidinobutanoate. 4-Guanidinobutanamide + H2O <=> 4-Guanidinobutanoate + Ammonia (R03180, EC 3.5.1.4). Catalysed by amidase: LIU_08355.
  D-Arginine <=> 5-Guanidino-2-oxopentanoate. D-Arginine + 2-Oxo acid <=> 5-Guanidino-2-oxopentanoate + D-Amino acid (R02924, EC 2.6.1.21). Catalysed by D-alanine transaminase: LIU_07270.
  Indole <=> L-Tryptophan. L-Serine + Indole <=> L-Tryptophan + H2O (R00674, EC 4.2.1.20). Catalysed by tryptophan synthase alpha chain: LIU_13330; tryptophan synthase beta chain: LIU_13335.
  Pyridoxamine phosphate <=> Pyridoxamine. ATP + Pyridoxamine <=> ADP + Pyridoxamine phosphate (R02493, EC 2.7.1.35). Catalysed by pyridoxine kinase: LIU_08205.
  D-Glucono-1,5-lactone <=> beta-D-Glucose. beta-D-Glucose + NAD+ <=> D-Glucono-1,5-lactone + NADH + H+ (R01520, EC 1.1.1.47). Catalysed by glucose 1-dehydrogenase: LIU_09725.
  D-Glucono-1,5-lactone <=> beta-D-Glucose. beta-D-Glucose + NADP+ <=> D-Glucono-1,5-lactone + NADPH + H+ (R01521, EC 1.1.1.47). Catalysed by glucose 1-dehydrogenase: LIU_09725.
  D-Gluconic acid <=> 6-Phospho-D-gluconate. ATP + D-Gluconic acid <=> ADP + 6-Phospho-D-gluconate (R01737, EC 2.7.1.12). Catalysed by gluconokinase: LIU_01600.
  dTTP <=> dTMP. dTTP + H2O <=> dTMP + Diphosphate (R11323, EC 3.6.1.-). Catalysed by nucleoside triphosphate pyrophosphatase: LIU_00625.
  Biotin <=> Biotinyl-5'-AMP. ATP + Biotin <=> Diphosphate + Biotinyl-5'-AMP (R01074, EC 6.3.4.15). Catalysed by BirA family transcriptional regulator, biotin operon repressor / biotin---[acetyl-CoA-carboxylase] ligase: LIU_01560.
  Biotinyl-5'-AMP <=> Holo-[carboxylase]. Biotinyl-5'-AMP + Apo-[carboxylase] <=> AMP + Holo-[carboxylase] (R05145, EC 6.3.4.15). Catalysed by BirA family transcriptional regulator, biotin operon repressor / biotin---[acetyl-CoA-carboxylase] ligase: LIU_01560.
